A KEGG organism pathway
Organism: Acetomicrobium mobile (Prokaryotes > Bacteria > Synergistota > Acetomicrobium) (part 2 of 5)
Derived from the reference map by orthology, which does not show that the pathway is active here.

## Reaction sequence 19
2. New starting compound: 4-Amino-5-hydroxymethyl-2-methylpyrimidine <=> 4-Amino-2-methyl-5-(phosphooxymethyl)pyrimidine. ATP + 4-Amino-5-hydroxymethyl-2-methylpyrimidine <=> ADP + 4-Amino-2-methyl-5-(phosphooxymethyl)pyrimidine (R03471, EC 2.7.1.49). Catalysed by hydroxymethylpyrimidine/phosphomethylpyrimidine kinase: Anamo_1645.
3. 4-Amino-2-methyl-5-(phosphooxymethyl)pyrimidine <=> 4-Amino-5-hydroxymethyl-2-methylpyrimidine diphosphate. ATP + 4-Amino-2-methyl-5-(phosphooxymethyl)pyrimidine <=> ADP + 4-Amino-5-hydroxymethyl-2-methylpyrimidine diphosphate (R04509, EC 2.7.4.7). Catalysed by hydroxymethylpyrimidine/phosphomethylpyrimidine kinase: Anamo_1645.
4. 4-Amino-5-hydroxymethyl-2-methylpyrimidine diphosphate + 4-Methyl-5-(2-phosphooxyethyl)thiazole <=> Thiamin monophosphate. 4-Amino-5-hydroxymethyl-2-methylpyrimidine diphosphate + 4-Methyl-5-(2-phosphooxyethyl)thiazole <=> Diphosphate + Thiamin monophosphate (R03223, EC 2.5.1.3). Catalysed by thiamine-phosphate pyrophosphorylase: Anamo_1643.

## Reaction sequence 20
1. Sedoheptulose 7-phosphate <=> D-glycero-alpha-D-manno-Heptose 7-phosphate (R09769, EC 5.3.1.28). Catalysed by D-sedoheptulose 7-phosphate isomerase: Anamo_1481.
2. D-glycero-alpha-D-manno-Heptose 7-phosphate <=> D-glycero-alpha-D-manno-Heptose 1,7-bisphosphate. D-glycero-alpha-D-manno-Heptose 7-phosphate + ATP <=> D-glycero-alpha-D-manno-Heptose 1,7-bisphosphate + ADP (R09770, EC 2.7.1.168). Catalysed by D-glycero-alpha-D-manno-heptose-7-phosphate kinase: Anamo_1882.
3. D-glycero-alpha-D-manno-Heptose 1,7-bisphosphate <=> D-glycero-alpha-D-manno-Heptose 1-phosphate. D-glycero-alpha-D-manno-Heptose 1,7-bisphosphate + H2O <=> D-glycero-alpha-D-manno-Heptose 1-phosphate + Orthophosphate (R09771, EC 3.1.3.83). Catalysed by D-glycero-D-manno-heptose 1,7-bisphosphate phosphatase: Anamo_1477.
4. D-glycero-alpha-D-manno-Heptose 1-phosphate <=> GDP-D-glycero-alpha-D-manno-heptose. D-glycero-alpha-D-manno-Heptose 1-phosphate + GTP <=> GDP-D-glycero-alpha-D-manno-heptose + Diphosphate (R09772, EC 2.7.7.71). Catalysed by D-glycero-alpha-D-manno-heptose 1-phosphate guanylyltransferase: Anamo_1480.

## Reaction sequence 21
1. Phosphatidate <=> CDP-diacylglycerol. CTP + Phosphatidate <=> Diphosphate + CDP-diacylglycerol (R01799, EC 2.7.7.41). Catalysed by phosphatidate cytidylyltransferase: Anamo_0766.
2. CDP-diacylglycerol <=> Phosphatidylserine. CDP-diacylglycerol + L-Serine <=> CMP + Phosphatidylserine (R01800, EC 2.7.8.8). Catalysed by CDP-diacylglycerol---serine O-phosphatidyltransferase: Anamo_0169.
3. Phosphatidylserine <=> Phosphatidylethanolamine. Phosphatidylserine <=> Phosphatidylethanolamine + CO2 (R02055, EC 4.1.1.65). Catalysed by phosphatidylserine decarboxylase: Anamo_0168.

## Reaction sequence 22
1. Carbamoyl phosphate + L-Ornithine <=> L-Citrulline. Carbamoyl phosphate + L-Ornithine <=> Orthophosphate + L-Citrulline (R01398, EC 2.1.3.3). Catalysed by ornithine carbamoyltransferase: Anamo_0697, Anamo_1359.
2. L-Citrulline + L-Aspartate <=> N-(L-Arginino)succinate. ATP + L-Citrulline + L-Aspartate <=> AMP + Diphosphate + N-(L-Arginino)succinate (R01954, EC 6.3.4.5). Catalysed by argininosuccinate synthase: Anamo_1371.
3. N-(L-Arginino)succinate <=> L-Arginine + Fumarate. N-(L-Arginino)succinate <=> Fumarate + L-Arginine (R01086, EC 4.3.2.1). Catalysed by argininosuccinate lyase: Anamo_0300.

## Reaction sequence 23
1. L-Serine <=> O-Acetyl-L-serine. L-Serine + Acetyl-CoA <=> O-Acetyl-L-serine + CoA (R00586, EC 2.3.1.30). Catalysed by serine O-acetyltransferase: Anamo_1852.
2. O-Acetyl-L-serine + Hydrogen sulfide <=> L-Cysteine. O-Acetyl-L-serine + Hydrogen sulfide <=> L-Cysteine + Acetate (R00897, EC 2.5.1.47). Catalysed by cysteine synthase: Anamo_1361, Anamo_1851.

## Reaction sequence 24
1. UDP-glucose <=> UDP-glucuronate. UDP-glucose + H2O + 2 NAD+ <=> UDP-glucuronate + 2 NADH + 2 H+ (R00286, EC 1.1.1.22). Catalysed by UDPglucose 6-dehydrogenase: Anamo_1184.
2. UDP-glucuronate <=> UDP-D-galacturonate (R01385, EC 5.1.3.6). Catalysed by UDP-glucuronate 4-epimerase: Anamo_1185.

## Reaction sequence 25 (genes listed for only part of it)
1. CO2 + D-Ribulose 1,5-bisphosphate <=> 3-Phospho-D-glycerate. Reaction R00024. No gene is listed for this step.
2. 3-Phospho-D-glycerate <=> 3-Phospho-D-glyceroyl phosphate. Reaction R01512 (Anamo_0864), as in step 7 of reaction sequence 3.
3. 3-Phospho-D-glyceroyl phosphate <=> D-Glyceraldehyde 3-phosphate. Reaction R01061 (Anamo_0865), as in step 6 of reaction sequence 3.
4. D-Glyceraldehyde 3-phosphate <=> Glycerone phosphate. Reaction R01015 (Anamo_0863), as in step 5 of reaction sequence 3.
5. D-Glyceraldehyde 3-phosphate + Glycerone phosphate <=> D-Fructose 1,6-bisphosphate. Reaction R01068 (Anamo_2026, Anamo_0551), as in step 4 of reaction sequence 3.
6. D-Fructose 1,6-bisphosphate <=> D-Fructose 6-phosphate. Reaction R00762 (Anamo_2026, Anamo_0646), as in step 8 of reaction sequence 4.
7. D-Fructose 6-phosphate + D-Glyceraldehyde 3-phosphate <=> D-Erythrose 4-phosphate + D-Xylulose 5-phosphate (R01067, EC 2.2.1.1). Catalysed by transketolase: Anamo_0408, Anamo_0557, Anamo_0558.
8. D-Erythrose 4-phosphate + Glycerone phosphate <=> Sedoheptulose 1,7-bisphosphate. Sedoheptulose 1,7-bisphosphate <=> Glycerone phosphate + D-Erythrose 4-phosphate (R01829, EC 4.1.2.13). Catalysed by fructose-bisphosphate aldolase, class II: Anamo_0551.
9. From the product of step 7: D-Erythrose 4-phosphate + D-Fructose 6-phosphate <=> Sedoheptulose 7-phosphate + D-Glyceraldehyde 3-phosphate. Sedoheptulose 7-phosphate + D-Glyceraldehyde 3-phosphate <=> D-Erythrose 4-phosphate + D-Fructose 6-phosphate (R08575, EC 2.2.1.2). Catalysed by transaldolase: Anamo_1521.
10. From the product of step 8: Sedoheptulose 1,7-bisphosphate <=> Sedoheptulose 7-phosphate. Reaction R01845. No gene is listed for this step.
11. Sedoheptulose 7-phosphate + D-Glyceraldehyde 3-phosphate <=> D-Ribose 5-phosphate + D-Xylulose 5-phosphate (R01641, EC 2.2.1.1). Catalysed by transketolase: Anamo_0408, Anamo_0557, Anamo_0558.
12. D-Ribose 5-phosphate <=> D-Ribulose 5-phosphate. Reaction R01056. No gene is listed for this step.
13. From the product of step 11: D-Xylulose 5-phosphate <=> D-Ribulose 5-phosphate. D-Ribulose 5-phosphate <=> D-Xylulose 5-phosphate (R01529, EC 5.1.3.1). Catalysed by ribulose-phosphate 3-epimerase: Anamo_1783.
14. D-Ribulose 5-phosphate <=> D-Ribulose 1,5-bisphosphate. Reaction R01523. No gene is listed for this step.

## Reaction sequence 26 (genes listed for only part of it)
1. 5-Phospho-alpha-D-ribose 1-diphosphate <=> 1-(5-Phospho-D-ribosyl)-ATP. 1-(5-Phospho-D-ribosyl)-ATP + Diphosphate <=> ATP + 5-Phospho-alpha-D-ribose 1-diphosphate (R01071, EC 2.4.2.17). Catalysed by ATP phosphoribosyltransferase: Anamo_0589; ATP phosphoribosyltransferase regulatory subunit: Anamo_0590.
2. 1-(5-Phospho-D-ribosyl)-ATP <=> Phosphoribosyl-AMP. 1-(5-Phospho-D-ribosyl)-ATP + H2O <=> Phosphoribosyl-AMP + Diphosphate (R04035, EC 3.6.1.31). Catalysed by phosphoribosyl-AMP cyclohydrolase / phosphoribosyl-ATP pyrophosphohydrolase: Anamo_0584.
3. Phosphoribosyl-AMP <=> 5-(5-Phospho-D-ribosylaminoformimino)-1-(5-phosphoribosyl)-imidazole-4-carboxamide. Phosphoribosyl-AMP + H2O <=> 5-(5-Phospho-D-ribosylaminoformimino)-1-(5-phosphoribosyl)-imidazole-4-carboxamide (R04037, EC 3.5.4.19). Catalysed by phosphoribosyl-AMP cyclohydrolase / phosphoribosyl-ATP pyrophosphohydrolase: Anamo_0584.
4. 5-(5-Phospho-D-ribosylaminoformimino)-1-(5-phosphoribosyl)-imidazole-4-carboxamide <=> N-(5'-Phospho-D-1'-ribulosylformimino)-5-amino-1-(5''-phospho-D-ribosyl)-4-imidazolecarboxamide (R04640, EC 5.3.1.16). Catalysed by phosphoribosylformimino-5-aminoimidazole carboxamide ribotide isomerase: Anamo_0586, Anamo_1257.
5. N-(5'-Phospho-D-1'-ribulosylformimino)-5-amino-1-(5''-phospho-D-ribosyl)-4-imidazolecarboxamide <=> D-erythro-1-(Imidazol-4-yl)glycerol 3-phosphate. N-(5'-Phospho-D-1'-ribulosylformimino)-5-amino-1-(5''-phospho-D-ribosyl)-4-imidazolecarboxamide + L-Glutamine <=> D-erythro-1-(Imidazol-4-yl)glycerol 3-phosphate + 1-(5'-Phosphoribosyl)-5-amino-4-imidazolecarboxamide + L-Glutamate (R04558, EC 4.3.2.10). Catalysed by imidazole glycerol-phosphate synthase subunit HisF: Anamo_0585; imidazole glycerol-phosphate synthase subunit HisH: Anamo_0587.
6. D-erythro-1-(Imidazol-4-yl)glycerol 3-phosphate <=> 3-(Imidazol-4-yl)-2-oxopropyl phosphate. D-erythro-1-(Imidazol-4-yl)glycerol 3-phosphate <=> 3-(Imidazol-4-yl)-2-oxopropyl phosphate + H2O (R03457, EC 4.2.1.19). Catalysed by imidazoleglycerol-phosphate dehydratase: Anamo_0588.
7. 3-(Imidazol-4-yl)-2-oxopropyl phosphate <=> L-Histidinol phosphate. L-Histidinol phosphate + 2-Oxoglutarate <=> 3-(Imidazol-4-yl)-2-oxopropyl phosphate + L-Glutamate (R03243, EC 2.6.1.9). Catalysed by histidinol-phosphate aminotransferase: Anamo_0762, Anamo_0834.
8. L-Histidinol phosphate <=> L-Histidinol. Reaction R03013. No gene is listed for this step.
9. L-Histidinol <=> L-Histidinal. L-Histidinol + NAD+ <=> L-Histidinal + NADH + H+ (R03012, EC 1.1.1.23). Catalysed by histidinol dehydrogenase: Anamo_1639.
10. L-Histidinal <=> L-Histidine. L-Histidinal + H2O + NAD+ <=> L-Histidine + NADH + H+ (R01163, EC 1.1.1.23). Catalysed by histidinol dehydrogenase: Anamo_1639.

## Reaction sequence 27 (genes listed for only part of it)
1. 5-Phospho-alpha-D-ribose 1-diphosphate + L-Glutamine <=> 5-Phosphoribosylamine. 5-Phosphoribosylamine + Diphosphate + L-Glutamate <=> L-Glutamine + 5-Phospho-alpha-D-ribose 1-diphosphate + H2O (R01072, EC 2.4.2.14). Catalysed by amidophosphoribosyltransferase: Anamo_1338.
2. 5-Phosphoribosylamine <=> 5'-Phosphoribosylglycinamide. ATP + 5-Phosphoribosylamine + Glycine <=> ADP + Orthophosphate + 5'-Phosphoribosylglycinamide (R04144, EC 6.3.4.13). Catalysed by phosphoribosylamine---glycine ligase: Anamo_1342.
3. 5'-Phosphoribosylglycinamide <=> 5'-Phosphoribosyl-N-formylglycinamide. 10-Formyltetrahydrofolate + 5'-Phosphoribosylglycinamide <=> Tetrahydrofolate + 5'-Phosphoribosyl-N-formylglycinamide (R04325, EC 2.1.2.2). Catalysed by phosphoribosylglycinamide formyltransferase 1: Anamo_1340.
4. 5'-Phosphoribosyl-N-formylglycinamide <=> 2-(Formamido)-N1-(5'-phosphoribosyl)acetamidine. ATP + 5'-Phosphoribosyl-N-formylglycinamide + L-Glutamine + H2O <=> ADP + Orthophosphate + 2-(Formamido)-N1-(5'-phosphoribosyl)acetamidine + L-Glutamate (R04463, EC 6.3.5.3). Catalysed by phosphoribosylformylglycinamidine synthase subunit PurQ / glutaminase: Anamo_1336; phosphoribosylformylglycinamidine synthase subunit PurL: Anamo_1337.
5. 2-(Formamido)-N1-(5'-phosphoribosyl)acetamidine <=> Aminoimidazole ribotide. ATP + 2-(Formamido)-N1-(5'-phosphoribosyl)acetamidine <=> ADP + Orthophosphate + Aminoimidazole ribotide (R04208, EC 6.3.3.1). Catalysed by phosphoribosylformylglycinamidine cyclo-ligase: Anamo_1339.
6. Aminoimidazole ribotide <=> 5-Carboxyamino-1-(5-phospho-D-ribosyl)imidazole. Reaction R07404. No gene is listed for this step.
7. 5-Carboxyamino-1-(5-phospho-D-ribosyl)imidazole <=> 1-(5-Phospho-D-ribosyl)-5-amino-4-imidazolecarboxylate (R07405, EC 5.4.99.18). Catalysed by 5-(carboxyamino)imidazole ribonucleotide mutase: Anamo_1365.
8. 1-(5-Phospho-D-ribosyl)-5-amino-4-imidazolecarboxylate <=> 1-(5'-Phosphoribosyl)-5-amino-4-(N-succinocarboxamide)-imidazole. Reaction R04591. No gene is listed for this step.
9. 1-(5'-Phosphoribosyl)-5-amino-4-(N-succinocarboxamide)-imidazole <=> 1-(5'-Phosphoribosyl)-5-amino-4-imidazolecarboxamide. 1-(5'-Phosphoribosyl)-5-amino-4-(N-succinocarboxamide)-imidazole <=> Fumarate + 1-(5'-Phosphoribosyl)-5-amino-4-imidazolecarboxamide (R04559, EC 4.3.2.2). Catalysed by adenylosuccinate lyase: Anamo_0645.
10. 1-(5'-Phosphoribosyl)-5-amino-4-imidazolecarboxamide <=> 1-(5'-Phosphoribosyl)-5-formamido-4-imidazolecarboxamide. 10-Formyltetrahydrofolate + 1-(5'-Phosphoribosyl)-5-amino-4-imidazolecarboxamide <=> Tetrahydrofolate + 1-(5'-Phosphoribosyl)-5-formamido-4-imidazolecarboxamide (R04560, EC 2.1.2.3). Catalysed by phosphoribosylaminoimidazolecarboxamide formyltransferase / IMP cyclohydrolase: Anamo_1341.
11. 1-(5'-Phosphoribosyl)-5-formamido-4-imidazolecarboxamide <=> IMP. IMP + H2O <=> 1-(5'-Phosphoribosyl)-5-formamido-4-imidazolecarboxamide (R01127, EC 3.5.4.10). Catalysed by phosphoribosylaminoimidazolecarboxamide formyltransferase / IMP cyclohydrolase: Anamo_1341.

## Reaction sequence 28 (genes listed for only part of it)
1. UDP-N-acetyl-alpha-D-glucosamine <=> UDP-3-O-(3-hydroxytetradecanoyl)-N-acetylglucosamine. (3R)-3-Hydroxytetradecanoyl-[acyl-carrier protein] + UDP-N-acetyl-alpha-D-glucosamine <=> Acyl-carrier protein + UDP-3-O-(3-hydroxytetradecanoyl)-N-acetylglucosamine (R04567, EC 2.3.1.129). Catalysed by UDP-N-acetylglucosamine acyltransferase: Anamo_0314.
2. UDP-3-O-(3-hydroxytetradecanoyl)-N-acetylglucosamine <=> UDP-3-O-(3-hydroxytetradecanoyl)-D-glucosamine. UDP-3-O-(3-hydroxytetradecanoyl)-N-acetylglucosamine + H2O <=> UDP-3-O-(3-hydroxytetradecanoyl)-D-glucosamine + Acetate (R04587, EC 3.5.1.108). Catalysed by UDP-3-O-[3-hydroxymyristoyl] N-acetylglucosamine deacetylase: Anamo_0312.
3. UDP-3-O-(3-hydroxytetradecanoyl)-D-glucosamine <=> UDP-2,3-bis(3-hydroxytetradecanoyl)glucosamine. UDP-3-O-(3-hydroxytetradecanoyl)-D-glucosamine + (3R)-3-Hydroxytetradecanoyl-[acyl-carrier protein] <=> UDP-2,3-bis(3-hydroxytetradecanoyl)glucosamine + Acyl-carrier protein (R04550, EC 2.3.1.191). Catalysed by UDP-3-O-[3-hydroxymyristoyl] glucosamine N-acyltransferase: Anamo_0311.
4. UDP-2,3-bis(3-hydroxytetradecanoyl)glucosamine <=> Lipid X. UDP-2,3-bis(3-hydroxytetradecanoyl)glucosamine + H2O <=> UMP + Lipid X (R04549, EC 3.6.1.54). Catalysed by UDP-2,3-diacylglucosamine hydrolase: Anamo_0317.
5. UDP-2,3-bis(3-hydroxytetradecanoyl)glucosamine + Lipid X <=> Lipid A disaccharide. UDP-2,3-bis(3-hydroxytetradecanoyl)glucosamine + Lipid X <=> UDP + Lipid A disaccharide (R04606, EC 2.4.1.182). Catalysed by lipid-A-disaccharide synthase: Anamo_0318.
6. Lipid A disaccharide <=> 2,3,2'3'-Tetrakis(3-hydroxytetradecanoyl)-D-glucosaminyl-1,6-beta-D-glucosamine 1,4'-bisphosphate. ATP + Lipid A disaccharide <=> ADP + 2,3,2'3'-Tetrakis(3-hydroxytetradecanoyl)-D-glucosaminyl-1,6-beta-D-glucosamine 1,4'-bisphosphate (R04657, EC 2.7.1.130). Catalysed by tetraacyldisaccharide 4'-kinase: Anamo_0322.
7. 2,3,2'3'-Tetrakis(3-hydroxytetradecanoyl)-D-glucosaminyl-1,6-beta-D-glucosamine 1,4'-bisphosphate <=> 3-Deoxy-D-manno-octulosonyl-lipid IV(A). 2,3,2'3'-Tetrakis(3-hydroxytetradecanoyl)-D-glucosaminyl-1,6-beta-D-glucosamine 1,4'-bisphosphate + CMP-3-deoxy-D-manno-octulosonate <=> 3-Deoxy-D-manno-octulosonyl-lipid IV(A) + CMP (R04658, EC 2.4.99.12). Catalysed by 3-deoxy-D-manno-octulosonic-acid transferase: Anamo_0326.
8. 3-Deoxy-D-manno-octulosonyl-lipid IV(A) <=> KDO2-lipid IVA. 3-Deoxy-D-manno-octulosonyl-lipid IV(A) + CMP-3-deoxy-D-manno-octulosonate <=> KDO2-lipid IVA + CMP (R05074, EC 2.4.99.13). Catalysed by 3-deoxy-D-manno-octulosonic-acid transferase: Anamo_0326.
9. KDO2-lipid IVA <=> Lauroyl-KDO2-lipid IV(A). Dodecanoyl-[acyl-carrier protein] + KDO2-lipid IVA <=> Lauroyl-KDO2-lipid IV(A) + Acyl-carrier protein (R05146, EC 2.3.1.241). Catalysed by Kdo2-lipid IVA lauroyltransferase/acyltransferase: Anamo_0187.
10. Lauroyl-KDO2-lipid IV(A) <=> KDO2-lipid A. Reaction R05075. No gene is listed for this step.

## Reaction sequence 29 (genes listed for only part of it)
1. GTP <=> 2,5-Diamino-6-(5-phospho-D-ribosylamino)pyrimidin-4(3H)-one. GTP + 4 H2O <=> Formate + 2,5-Diamino-6-(5-phospho-D-ribosylamino)pyrimidin-4(3H)-one + 2 Orthophosphate (R00425, EC 3.5.4.25). Catalysed by 3,4-dihydroxy 2-butanone 4-phosphate synthase / GTP cyclohydrolase II: Anamo_0802.
2. 2,5-Diamino-6-(5-phospho-D-ribosylamino)pyrimidin-4(3H)-one <=> 5-Amino-6-(5'-phosphoribosylamino)uracil. 2,5-Diamino-6-(5-phospho-D-ribosylamino)pyrimidin-4(3H)-one + H2O <=> 5-Amino-6-(5'-phosphoribosylamino)uracil + Ammonia (R03459, EC 3.5.4.26). Catalysed by diaminohydroxyphosphoribosylaminopyrimidine deaminase / 5-amino-6-(5-phosphoribosylamino)uracil reductase: Anamo_0800.
3. 5-Amino-6-(5'-phosphoribosylamino)uracil <=> 5-Amino-6-(5'-phospho-D-ribitylamino)uracil. 5-Amino-6-(5'-phospho-D-ribitylamino)uracil + NADP+ <=> 5-Amino-6-(5'-phosphoribosylamino)uracil + NADPH + H+ (R03458, EC 1.1.1.193). Catalysed by diaminohydroxyphosphoribosylaminopyrimidine deaminase / 5-amino-6-(5-phosphoribosylamino)uracil reductase: Anamo_0800.
4. 5-Amino-6-(5'-phospho-D-ribitylamino)uracil <=> 5-Amino-6-(1-D-ribitylamino)uracil. Reaction R07280. No gene is listed for this step.
5. New starting compound: D-Ribulose 5-phosphate <=> L-3,4-Dihydroxybutan-2-one 4-phosphate. D-Ribulose 5-phosphate <=> L-3,4-Dihydroxybutan-2-one 4-phosphate + Formate (R07281, EC 4.1.99.12). Catalysed by 3,4-dihydroxy 2-butanone 4-phosphate synthase / GTP cyclohydrolase II: Anamo_0802.
6. 5-Amino-6-(1-D-ribitylamino)uracil + L-3,4-Dihydroxybutan-2-one 4-phosphate <=> 6,7-Dimethyl-8-(D-ribityl)lumazine. 5-Amino-6-(1-D-ribitylamino)uracil + L-3,4-Dihydroxybutan-2-one 4-phosphate <=> 6,7-Dimethyl-8-(D-ribityl)lumazine + 2 H2O + Orthophosphate (R04457, EC 2.5.1.78). Catalysed by 6,7-dimethyl-8-ribityllumazine synthase: Anamo_0803.
7. 6,7-Dimethyl-8-(D-ribityl)lumazine <=> Riboflavin. 2 6,7-Dimethyl-8-(D-ribityl)lumazine <=> Riboflavin + 5-Amino-6-(1-D-ribitylamino)uracil (R00066, EC 2.5.1.9). Catalysed by riboflavin synthase: Anamo_0801.
8. Riboflavin <=> FMN. ATP + Riboflavin <=> ADP + FMN (R00549, EC 2.7.1.26). Catalysed by riboflavin kinase / FMN adenylyltransferase: Anamo_0940.
9. FMN <=> FAD. ATP + FMN <=> Diphosphate + FAD (R00161, EC 2.7.7.2). Catalysed by riboflavin kinase / FMN adenylyltransferase: Anamo_0940.

## Reaction sequence 30 (genes listed for only part of it)
1. L-Aspartate <=> 4-Phospho-L-aspartate. Reaction R00480 (Anamo_0415, Anamo_0978), as in step 1 of reaction sequence 6.
2. 4-Phospho-L-aspartate <=> L-Aspartate 4-semialdehyde. Reaction R02291 (Anamo_0416), as in step 2 of reaction sequence 6.
3. L-Aspartate 4-semialdehyde <=> (2S,4S)-4-Hydroxy-2,3,4,5-tetrahydrodipicolinate. L-Aspartate 4-semialdehyde + Pyruvate <=> (2S,4S)-4-Hydroxy-2,3,4,5-tetrahydrodipicolinate + H2O (R10147, EC 4.3.3.7). Catalysed by 4-hydroxy-tetrahydrodipicolinate synthase: Anamo_0981.
4. (2S,4S)-4-Hydroxy-2,3,4,5-tetrahydrodipicolinate <=> 2,3,4,5-Tetrahydrodipicolinate. 2,3,4,5-Tetrahydrodipicolinate + NAD+ + H2O <=> (2S,4S)-4-Hydroxy-2,3,4,5-tetrahydrodipicolinate + NADH + H+ (R04198, EC 1.17.1.8). Catalysed by 4-hydroxy-tetrahydrodipicolinate reductase: Anamo_0980. Alternatively: 2,3,4,5-Tetrahydrodipicolinate + NADP+ + H2O <=> (2S,4S)-4-Hydroxy-2,3,4,5-tetrahydrodipicolinate + NADPH + H+ (R04199, EC 1.17.1.8). Catalysed by 4-hydroxy-tetrahydrodipicolinate reductase: Anamo_0980.
5. 2,3,4,5-Tetrahydrodipicolinate <=> N-Acetyl-L-2-amino-6-oxopimelate. 2,3,4,5-Tetrahydrodipicolinate + Acetyl-CoA + H2O <=> N-Acetyl-L-2-amino-6-oxopimelate + CoA (R04364, EC 2.3.1.89). Catalysed by tetrahydrodipicolinate N-acetyltransferase: Anamo_0979.
6. N-Acetyl-L-2-amino-6-oxopimelate <=> N6-Acetyl-LL-2,6-diaminoheptanedioate. Reaction R04467. No gene is listed for this step.
7. N6-Acetyl-LL-2,6-diaminoheptanedioate <=> LL-2,6-Diaminoheptanedioate. Reaction R02733. No gene is listed for this step.
8. LL-2,6-Diaminoheptanedioate <=> meso-2,6-Diaminoheptanedioate (R02735, EC 5.1.1.7). Catalysed by diaminopimelate epimerase: Anamo_0039.
9. meso-2,6-Diaminoheptanedioate <=> L-Lysine. meso-2,6-Diaminoheptanedioate <=> L-Lysine + CO2 (R00451, EC 4.1.1.20). Catalysed by diaminopimelate decarboxylase: Anamo_0094.

## Reaction sequence 31 (genes listed for only part of it)
1. L-Aspartate <=> 4-Phospho-L-aspartate. Reaction R00480 (Anamo_0415, Anamo_0978), as in step 1 of reaction sequence 6.
2. 4-Phospho-L-aspartate <=> L-Aspartate 4-semialdehyde. Reaction R02291 (Anamo_0416), as in step 2 of reaction sequence 6.
3. L-Aspartate 4-semialdehyde <=> L-Homoserine. Reaction R01773 (Anamo_0083, Anamo_1722, Anamo_1839), as in step 3 of reaction sequence 6. Alternatively: Reaction R01775 (Anamo_0083, Anamo_1722, Anamo_1839), as in step 3 of reaction sequence 6.
4. L-Homoserine <=> O-Succinyl-L-homoserine. Succinyl-CoA + L-Homoserine <=> CoA + O-Succinyl-L-homoserine (R01777, EC 2.3.1.46). Catalysed by homoserine O-acetyltransferase/O-succinyltransferase: Anamo_0214.
5. O-Succinyl-L-homoserine <=> L-Cystathionine. Reaction R03260. No gene is listed for this step.
6. From the product of step 3: L-Homoserine <=> O-Phospho-L-homoserine. Reaction R01771 (Anamo_0414), as in step 4 of reaction sequence 6.
7. O-Phospho-L-homoserine <=> L-Cystathionine. Reaction R13363. No gene is listed for this step.
8. L-Cystathionine <=> L-Homocysteine. L-Cystathionine + H2O <=> L-Homocysteine + Ammonia + Pyruvate (R01286, EC 4.4.1.13). Catalysed by cysteine-S-conjugate beta-lyase: Anamo_0546.
9. L-Homocysteine <=> L-Methionine. 5-Methyltetrahydrofolate + L-Homocysteine <=> Tetrahydrofolate + L-Methionine (R00946, EC 2.1.1.13). Catalysed by 5-methyltetrahydrofolate--homocysteine methyltransferase: Anamo_0210.

## Reaction sequence 32 (genes listed for only part of it)
1. D-Glyceraldehyde 3-phosphate + Pyruvate <=> 1-Deoxy-D-xylulose 5-phosphate. Pyruvate + D-Glyceraldehyde 3-phosphate <=> 1-Deoxy-D-xylulose 5-phosphate + CO2 (R05636, EC 2.2.1.7). Catalysed by 1-deoxy-D-xylulose-5-phosphate synthase: Anamo_0852.
2. 1-Deoxy-D-xylulose 5-phosphate <=> 2-C-Methyl-D-erythritol 4-phosphate. 2-C-Methyl-D-erythritol 4-phosphate + NADP+ <=> 1-Deoxy-D-xylulose 5-phosphate + NADPH + H+ (R05688, EC 1.1.1.267). Catalysed by 1-deoxy-D-xylulose-5-phosphate reductoisomerase: Anamo_0767.
3. 2-C-Methyl-D-erythritol 4-phosphate <=> 4-(Cytidine 5'-diphospho)-2-C-methyl-D-erythritol. 2-C-Methyl-D-erythritol 4-phosphate + CTP <=> 4-(Cytidine 5'-diphospho)-2-C-methyl-D-erythritol + Diphosphate (R05633, EC 2.7.7.60). Catalysed by 2-C-methyl-D-erythritol 4-phosphate cytidylyltransferase / 2-C-methyl-D-erythritol 2,4-cyclodiphosphate synthase: Anamo_0820.
4. 4-(Cytidine 5'-diphospho)-2-C-methyl-D-erythritol <=> 2-Phospho-4-(cytidine 5'-diphospho)-2-C-methyl-D-erythritol. 4-(Cytidine 5'-diphospho)-2-C-methyl-D-erythritol + ATP <=> 2-Phospho-4-(cytidine 5'-diphospho)-2-C-methyl-D-erythritol + ADP (R05634, EC 2.7.1.148). Catalysed by 4-diphosphocytidyl-2-C-methyl-D-erythritol kinase: Anamo_0969.
5. 2-Phospho-4-(cytidine 5'-diphospho)-2-C-methyl-D-erythritol <=> 2-C-Methyl-D-erythritol 2,4-cyclodiphosphate. 2-Phospho-4-(cytidine 5'-diphospho)-2-C-methyl-D-erythritol <=> 2-C-Methyl-D-erythritol 2,4-cyclodiphosphate + CMP (R05637, EC 4.6.1.12). Catalysed by 2-C-methyl-D-erythritol 4-phosphate cytidylyltransferase / 2-C-methyl-D-erythritol 2,4-cyclodiphosphate synthase: Anamo_0820.
6. 2-C-Methyl-D-erythritol 2,4-cyclodiphosphate <=> 1-Hydroxy-2-methyl-2-butenyl 4-diphosphate. 2-C-Methyl-D-erythritol 2,4-cyclodiphosphate + 2 Reduced ferredoxin <=> 1-Hydroxy-2-methyl-2-butenyl 4-diphosphate + H2O + 2 Oxidized ferredoxin (R08689, EC 1.17.7.1). Catalysed by (E)-4-hydroxy-3-methylbut-2-enyl-diphosphate synthase: Anamo_0769. Alternatively: 1-Hydroxy-2-methyl-2-butenyl 4-diphosphate + H2O + Oxidized flavodoxin <=> 2-C-Methyl-D-erythritol 2,4-cyclodiphosphate + Reduced flavodoxin (R10859, EC 1.17.7.3). Catalysed by (E)-4-hydroxy-3-methylbut-2-enyl-diphosphate synthase: Anamo_0769.
7. 1-Hydroxy-2-methyl-2-butenyl 4-diphosphate <=> Isopentenyl diphosphate. 1-Hydroxy-2-methyl-2-butenyl 4-diphosphate + 2 Reduced ferredoxin + 2 H+ <=> Isopentenyl diphosphate + 2 Oxidized ferredoxin + H2O (R05884, EC 1.17.7.4). Catalysed by 4-hydroxy-3-methylbut-2-en-1-yl diphosphate reductase: Anamo_0782.
8. Isopentenyl diphosphate <=> Dimethylallyl diphosphate. Reaction R01123. No gene is listed for this step.

## Reaction sequence 33 (genes listed for only part of it)
1. Phosphoenolpyruvate + D-Erythrose 4-phosphate <=> 2-Dehydro-3-deoxy-D-arabino-heptonate 7-phosphate. Phosphoenolpyruvate + D-Erythrose 4-phosphate + H2O <=> 2-Dehydro-3-deoxy-D-arabino-heptonate 7-phosphate + Orthophosphate (R01826, EC 2.5.1.54). Catalysed by 3-deoxy-7-phosphoheptulonate synthase: Anamo_1983.
2. 2-Dehydro-3-deoxy-D-arabino-heptonate 7-phosphate <=> 3-Dehydroquinate. 2-Dehydro-3-deoxy-D-arabino-heptonate 7-phosphate <=> 3-Dehydroquinate + Orthophosphate (R03083, EC 4.2.3.4). Catalysed by shikimate kinase / 3-dehydroquinate synthase: Anamo_1987.
3. 3-Dehydroquinate <=> 3-Dehydroshikimate. 3-Dehydroquinate <=> 3-Dehydroshikimate + H2O (R03084, EC 4.2.1.10). Catalysed by 3-dehydroquinate dehydratase I: Anamo_1292.
4. 3-Dehydroshikimate <=> Shikimate. Reaction R02413. No gene is listed for this step.
5. Shikimate <=> Shikimate 3-phosphate. ATP + Shikimate <=> ADP + Shikimate 3-phosphate (R02412, EC 2.7.1.71). Catalysed by shikimate kinase / 3-dehydroquinate synthase: Anamo_1987.
6. Shikimate 3-phosphate <=> 5-O-(1-Carboxyvinyl)-3-phosphoshikimate. Phosphoenolpyruvate + Shikimate 3-phosphate <=> Orthophosphate + 5-O-(1-Carboxyvinyl)-3-phosphoshikimate (R03460, EC 2.5.1.19). Catalysed by 3-phosphoshikimate 1-carboxyvinyltransferase: Anamo_1985.
7. 5-O-(1-Carboxyvinyl)-3-phosphoshikimate <=> Chorismate. 5-O-(1-Carboxyvinyl)-3-phosphoshikimate <=> Chorismate + Orthophosphate (R01714, EC 4.2.3.5). Catalysed by chorismate synthase: Anamo_1986.

## Reaction sequence 34
1. Chorismate <=> Anthranilate. Chorismate + Ammonia <=> Anthranilate + Pyruvate + H2O (R00985, EC 4.1.3.27). Catalysed by anthranilate synthase component I: Anamo_1806. Alternatively: Chorismate + L-Glutamine <=> Anthranilate + Pyruvate + L-Glutamate (R00986, EC 4.1.3.27). Catalysed by anthranilate synthase component I: Anamo_1806.
2. Anthranilate <=> N-(5-Phospho-D-ribosyl)anthranilate. N-(5-Phospho-D-ribosyl)anthranilate + Diphosphate <=> Anthranilate + 5-Phospho-alpha-D-ribose 1-diphosphate (R01073, EC 2.4.2.18). Catalysed by anthranilate phosphoribosyltransferase: Anamo_1807.
3. N-(5-Phospho-D-ribosyl)anthranilate <=> 1-(2-Carboxyphenylamino)-1-deoxy-D-ribulose 5-phosphate (R03509, EC 5.3.1.24). Catalysed by phosphoribosylanthranilate isomerase: Anamo_1809.
4. 1-(2-Carboxyphenylamino)-1-deoxy-D-ribulose 5-phosphate <=> Indoleglycerol phosphate. 1-(2-Carboxyphenylamino)-1-deoxy-D-ribulose 5-phosphate <=> Indoleglycerol phosphate + CO2 + H2O (R03508, EC 4.1.1.48). Catalysed by indole-3-glycerol phosphate synthase: Anamo_1808.
5. Indoleglycerol phosphate <=> L-Tryptophan. L-Serine + Indoleglycerol phosphate <=> L-Tryptophan + D-Glyceraldehyde 3-phosphate + H2O (R02722, EC 4.2.1.20). Catalysed by tryptophan synthase alpha chain: Anamo_1811; tryptophan synthase beta chain: Anamo_1810.

## Reaction sequence 35
1. L-Glutamine <=> Carbamoyl phosphate. 2 ATP + L-Glutamine + HCO3- + H2O <=> 2 ADP + Orthophosphate + L-Glutamate + Carbamoyl phosphate (R00575, EC 6.3.5.5). Catalysed by carbamoyl-phosphate synthase large subunit: Anamo_0537, Anamo_1074.
2. Carbamoyl phosphate <=> N-Carbamoyl-L-aspartate. Carbamoyl phosphate + L-Aspartate <=> Orthophosphate + N-Carbamoyl-L-aspartate (R01397, EC 2.1.3.2). Catalysed by aspartate carbamoyltransferase catalytic subunit: Anamo_0624.
3. N-Carbamoyl-L-aspartate <=> (S)-Dihydroorotate. (S)-Dihydroorotate + H2O <=> N-Carbamoyl-L-aspartate (R01993, EC 3.5.2.3). Catalysed by dihydroorotase: Anamo_0625.
4. (S)-Dihydroorotate <=> Orotate. (S)-Dihydroorotate + NAD+ <=> Orotate + H+ + NADH (R01869, EC 1.3.1.14). Catalysed by dihydroorotate dehydrogenase electron transfer subunit: Anamo_0626; dihydroorotate dehydrogenase (NAD+) catalytic subunit: Anamo_0627, Anamo_1358.
5. Orotate + 5-Phospho-alpha-D-ribose 1-diphosphate <=> Orotidine 5'-phosphate. Orotidine 5'-phosphate + Diphosphate <=> Orotate + 5-Phospho-alpha-D-ribose 1-diphosphate (R01870, EC 2.4.2.10). Catalysed by orotate phosphoribosyltransferase: Anamo_0629.
6. Orotidine 5'-phosphate <=> UMP. Orotidine 5'-phosphate <=> UMP + CO2 (R00965, EC 4.1.1.23). Catalysed by orotidine-5'-phosphate decarboxylase: Anamo_0628.

## Reaction sequence 36 (genes listed for only part of it)
1. Malonyl-[acyl-carrier protein] <=> Malonyl-[acp] methyl ester. Reaction R09543. No gene is listed for this step.
2. Malonyl-[acp] methyl ester <=> 3-Ketoglutaryl-[acp] methyl ester. Malonyl-[acp] methyl ester + Malonyl-[acyl-carrier protein] <=> 3-Ketoglutaryl-[acp] methyl ester + CO2 + Acyl-carrier protein (R10115, EC 2.3.1.179). Catalysed by 3-oxoacyl-[acyl-carrier-protein] synthase II: Anamo_0621.
3. 3-Ketoglutaryl-[acp] methyl ester <=> 3-Hydroxyglutaryl-[acp] methyl ester. 3-Ketoglutaryl-[acp] methyl ester + NADPH + H+ <=> 3-Hydroxyglutaryl-[acp] methyl ester + NADP+ (R10116, EC 1.1.1.100). Catalysed by 3-oxoacyl-[acyl-carrier protein] reductase: Anamo_0194, Anamo_0619, Anamo_2078.
4. 3-Hydroxyglutaryl-[acp] methyl ester <=> Enoylglutaryl-[acp] methyl ester. 3-Hydroxyglutaryl-[acp] methyl ester <=> Enoylglutaryl-[acp] methyl ester + H2O (R10117, EC 4.2.1.59). Catalysed by 3-hydroxyacyl-[acyl-carrier-protein] dehydratase: Anamo_0313.
5. Enoylglutaryl-[acp] methyl ester <=> Glutaryl-[acp] methyl ester. Reaction R10118. No gene is listed for this step.
6. Glutaryl-[acp] methyl ester <=> 3-Ketopimeloyl-[acp] methyl ester. Glutaryl-[acp] methyl ester + Malonyl-[acyl-carrier protein] <=> 3-Ketopimeloyl-[acp] methyl ester + CO2 + Acyl-carrier protein (R10119, EC 2.3.1.179). Catalysed by 3-oxoacyl-[acyl-carrier-protein] synthase II: Anamo_0621.
7. 3-Ketopimeloyl-[acp] methyl ester <=> 3-Hydroxypimeloyl-[acp] methyl ester. 3-Ketopimeloyl-[acp] methyl ester + NADPH + H+ <=> 3-Hydroxypimeloyl-[acp] methyl ester + NADP+ (R10120, EC 1.1.1.100). Catalysed by 3-oxoacyl-[acyl-carrier protein] reductase: Anamo_0194, Anamo_0619, Anamo_2078.
8. 3-Hydroxypimeloyl-[acp] methyl ester <=> Enoylpimeloyl-[acp] methyl ester. 3-Hydroxypimeloyl-[acp] methyl ester <=> Enoylpimeloyl-[acp] methyl ester + H2O (R10121, EC 4.2.1.59). Catalysed by 3-hydroxyacyl-[acyl-carrier-protein] dehydratase: Anamo_0313.
9. Enoylpimeloyl-[acp] methyl ester <=> Pimeloyl-[acyl-carrier protein] methyl ester. Reaction R10122. No gene is listed for this step.
10. Pimeloyl-[acyl-carrier protein] methyl ester <=> Pimeloyl-[acyl-carrier protein]. Reaction R09725. No gene is listed for this step.

## Reaction sequence 37 (genes listed for only part of it)
1. IMP <=> Xanthosine 5'-phosphate. IMP + NAD+ + H2O <=> Xanthosine 5'-phosphate + NADH + H+ (R01130, EC 1.1.1.205). Catalysed by IMP dehydrogenase: Anamo_0823.
2. Xanthosine 5'-phosphate <=> GMP. ATP + Xanthosine 5'-phosphate + Ammonia <=> AMP + Diphosphate + GMP (R01230, EC 6.3.5.2). Catalysed by GMP synthase (glutamine-hydrolysing): Anamo_1610. Alternatively: ATP + Xanthosine 5'-phosphate + L-Glutamine + H2O <=> AMP + Diphosphate + GMP + L-Glutamate (R01231, EC 6.3.5.2). Catalysed by GMP synthase (glutamine-hydrolysing): Anamo_1610.
3. GMP <=> GDP. ATP + GMP <=> ADP + GDP (R00332, EC 2.7.4.8). Catalysed by guanylate kinase: Anamo_0954.
4. GDP <=> GTP. Reaction R00330. No gene is listed for this step.

The pathway described above: Metabolic pathways - Acetomicrobium mobile
KEGG pathway amo01100
